# Biosynthesis of secondary metabolites - Yersinia intermedia (part 1 of 3)
KEGG pathway yin01110
Organism: Yersinia intermedia (Prokaryotes > Bacteria > Enterobacteria > Yersinia)
The steps and any description are KEGG's general ones. This genome's genes are matched to them by orthology.
Class: Pathway map

Heme biosynthesis, plants and bacteria, glutamate => heme (module M00121, complete in this genome):
Step 1: L-Glutamate <=> L-Glutamyl-tRNA(Glu). tRNA(Glu) + L-Glutamate + ATP <=> L-Glutamyl-tRNA(Glu) + Diphosphate + AMP (R05578, EC 6.1.1.17). Catalysed by glutamyl-tRNA synthetase: gltX (CH53_515).
Step 2: L-Glutamyl-tRNA(Glu) <=> (S)-4-Amino-5-oxopentanoate. L-Glutamyl-tRNA(Glu) + NADPH + H+ <=> (S)-4-Amino-5-oxopentanoate + tRNA(Glu) + NADP+ (R04109, EC 1.2.1.70). Catalysed by glutamyl-tRNA reductase: hemA (CH53_3763).
Step 3: (S)-4-Amino-5-oxopentanoate <=> 5-Aminolevulinate. 5-Aminolevulinate <=> (S)-4-Amino-5-oxopentanoate (R02272, EC 5.4.3.8). Catalysed by glutamate-1-semialdehyde 2,1-aminomutase: hemL (CH53_962).
Step 4: 5-Aminolevulinate <=> Porphobilinogen. 2 5-Aminolevulinate <=> Porphobilinogen + 2 H2O (R00036, EC 4.2.1.24). Catalysed by porphobilinogen synthase: CH53_2066.
Step 5: Porphobilinogen <=> Hydroxymethylbilane. 4 Porphobilinogen + H2O <=> Hydroxymethylbilane + 4 Ammonia (R00084, EC 2.5.1.61). Catalysed by hydroxymethylbilane synthase: hemC (CH53_1992).
Step 6: Hydroxymethylbilane <=> Uroporphyrinogen III. Hydroxymethylbilane <=> Uroporphyrinogen III + H2O (R03165, EC 4.2.1.75). Catalysed by uroporphyrinogen-III synthase: CH53_1991.
Step 7: Uroporphyrinogen III <=> Coproporphyrinogen III. Uroporphyrinogen III <=> Coproporphyrinogen III + 4 CO2 (R03197, EC 4.1.1.37). Catalysed by uroporphyrinogen decarboxylase: hemE (CH53_2105).
Step 8: Coproporphyrinogen III <=> Protoporphyrinogen IX. Coproporphyrinogen III + Oxygen <=> Protoporphyrinogen IX + 2 CO2 + 2 H2O (R03220, EC 1.3.3.3). Catalysed by coproporphyrinogen III oxidase: CH53_549. Alternatively: Coproporphyrinogen III + 2 S-Adenosyl-L-methionine <=> Protoporphyrinogen IX + 2 CO2 + 2 L-Methionine + 2 5'-Deoxyadenosine (R06895, EC 1.3.98.3). Catalysed by oxygen-independent coproporphyrinogen III oxidase: hemN (CH53_1806).
Step 9: Protoporphyrinogen IX <=> Protoporphyrin. Protoporphyrinogen IX + 3 Quinone <=> Protoporphyrin + 3 Hydroquinone (R09489, EC 1.3.5.3). Catalysed by menaquinone-dependent protoporphyrinogen oxidase: CH53_2075.
Step 10: Protoporphyrin <=> Heme. Protoporphyrin + Fe2+ <=> Heme + 2 H+ (R00310, EC 4.98.1.1). Catalysed by protoporphyrin/coproporphyrin ferrochelatase: hemH (CH53_2905).

Valine/isoleucine biosynthesis, pyruvate => valine / 2-oxobutanoate => isoleucine (module M00019, complete in this genome):
Step 1: Pyruvate <=> (S)-2-Acetolactate. (S)-2-Acetolactate + CO2 <=> 2 Pyruvate (R00226, EC 2.2.1.6). Catalysed by acetolactate synthase I/II/III large subunit: ilvB (CH53_1031), alsS (CH53_1584), ilvB (CH53_1950), ilvB (CH53_4006); acetolactate synthase I/III small subunit: ilvN (CH53_1030), ilvN (CH53_4007); acetolactate synthase II small subunit: ilvM (CH53_1951).
Step 2: (S)-2-Acetolactate <=> 3-Hydroxy-3-methyl-2-oxobutanoic acid (R05071, EC 1.1.1.86). Catalysed by ketol-acid reductoisomerase: ilvC (CH53_1957).
Step 3: 3-Hydroxy-3-methyl-2-oxobutanoic acid <=> (R)-2,3-Dihydroxy-3-methylbutanoate. (R)-2,3-Dihydroxy-3-methylbutanoate + NADP+ <=> 3-Hydroxy-3-methyl-2-oxobutanoic acid + NADPH + H+ (R04440, EC 1.1.1.86). Catalysed by ketol-acid reductoisomerase: ilvC.
- Alternative to steps 2-3: (S)-2-Acetolactate => (R)-2,3-Dihydroxy-3-methylbutanoate. (R)-2,3-Dihydroxy-3-methylbutanoate + NADP+ <=> (S)-2-Acetolactate + NADPH + H+ (R04439, EC 1.1.1.86). Catalysed by ketol-acid reductoisomerase: ilvC.
Step 4: (R)-2,3-Dihydroxy-3-methylbutanoate <=> 3-Methyl-2-oxobutanoic acid. (R)-2,3-Dihydroxy-3-methylbutanoate <=> 3-Methyl-2-oxobutanoic acid + H2O (R04441, EC 4.2.1.9). Catalysed by dihydroxy-acid dehydratase: ilvD (CH53_1953).
Step 5: 3-Methyl-2-oxobutanoic acid <=> L-Valine. L-Valine + 2-Oxoglutarate <=> 3-Methyl-2-oxobutanoic acid + L-Glutamate (R01214, EC 2.6.1.42). Catalysed by branched-chain amino acid aminotransferase: ilvE (CH53_1952).
Step 6: New starting compound: 2-Oxobutanoate <=> (S)-2-Aceto-2-hydroxybutanoate. Pyruvate + 2-Oxobutanoate <=> (S)-2-Aceto-2-hydroxybutanoate + CO2 (R08648, EC 2.2.1.6). Catalysed by acetolactate synthase I/II/III large subunit: ilvB, alsS; acetolactate synthase I/III small subunit: ilvN; acetolactate synthase II small subunit: ilvM.
Step 7: (S)-2-Aceto-2-hydroxybutanoate <=> (R)-3-Hydroxy-3-methyl-2-oxopentanoate (R05069, EC 1.1.1.86). Catalysed by ketol-acid reductoisomerase: ilvC.
Step 8: (R)-3-Hydroxy-3-methyl-2-oxopentanoate <=> (R)-2,3-Dihydroxy-3-methylpentanoate. (R)-2,3-Dihydroxy-3-methylpentanoate + NADP+ <=> (R)-3-Hydroxy-3-methyl-2-oxopentanoate + NADPH + H+ (R05068, EC 1.1.1.86). Catalysed by ketol-acid reductoisomerase: ilvC.
Step 9: (R)-2,3-Dihydroxy-3-methylpentanoate <=> (S)-3-Methyl-2-oxopentanoic acid. (R)-2,3-Dihydroxy-3-methylpentanoate <=> (S)-3-Methyl-2-oxopentanoic acid + H2O (R05070, EC 4.2.1.9). Catalysed by dihydroxy-acid dehydratase: ilvD.
Step 10: (S)-3-Methyl-2-oxopentanoic acid <=> L-Isoleucine. L-Isoleucine + 2-Oxoglutarate <=> (S)-3-Methyl-2-oxopentanoic acid + L-Glutamate (R02199, EC 2.6.1.42). Catalysed by branched-chain amino acid aminotransferase: ilvE.

Histidine biosynthesis, PRPP => histidine (module M00026, complete in this genome):
Step 1: 5-Phospho-alpha-D-ribose 1-diphosphate <=> 1-(5-Phospho-D-ribosyl)-ATP. 1-(5-Phospho-D-ribosyl)-ATP + Diphosphate <=> ATP + 5-Phospho-alpha-D-ribose 1-diphosphate (R01071, EC 2.4.2.17). Catalysed by ATP phosphoribosyltransferase: hisG (CH53_3333).
Step 2: 1-(5-Phospho-D-ribosyl)-ATP <=> Phosphoribosyl-AMP. 1-(5-Phospho-D-ribosyl)-ATP + H2O <=> Phosphoribosyl-AMP + Diphosphate (R04035, EC 3.6.1.31). Catalysed by phosphoribosyl-AMP cyclohydrolase / phosphoribosyl-ATP pyrophosphohydrolase: hisE (CH53_3326).
Step 3: Phosphoribosyl-AMP <=> 5-(5-Phospho-D-ribosylaminoformimino)-1-(5-phosphoribosyl)-imidazole-4-carboxamide. Phosphoribosyl-AMP + H2O <=> 5-(5-Phospho-D-ribosylaminoformimino)-1-(5-phosphoribosyl)-imidazole-4-carboxamide (R04037, EC 3.5.4.19). Catalysed by phosphoribosyl-AMP cyclohydrolase / phosphoribosyl-ATP pyrophosphohydrolase: hisE.
Step 4: 5-(5-Phospho-D-ribosylaminoformimino)-1-(5-phosphoribosyl)-imidazole-4-carboxamide <=> N-(5'-Phospho-D-1'-ribulosylformimino)-5-amino-1-(5''-phospho-D-ribosyl)-4-imidazolecarboxamide (R04640, EC 5.3.1.16). Catalysed by phosphoribosylformimino-5-aminoimidazole carboxamide ribotide isomerase: hisA (CH53_3328).
Step 5: N-(5'-Phospho-D-1'-ribulosylformimino)-5-amino-1-(5''-phospho-D-ribosyl)-4-imidazolecarboxamide <=> D-erythro-1-(Imidazol-4-yl)glycerol 3-phosphate. N-(5'-Phospho-D-1'-ribulosylformimino)-5-amino-1-(5''-phospho-D-ribosyl)-4-imidazolecarboxamide + L-Glutamine <=> D-erythro-1-(Imidazol-4-yl)glycerol 3-phosphate + 1-(5'-Phosphoribosyl)-5-amino-4-imidazolecarboxamide + L-Glutamate (R04558, EC 4.3.2.10). Catalysed by imidazole glycerol-phosphate synthase subunit HisF: hisF (CH53_3327); imidazole glycerol-phosphate synthase subunit HisH: hisH (CH53_3329).
Step 6: D-erythro-1-(Imidazol-4-yl)glycerol 3-phosphate <=> 3-(Imidazol-4-yl)-2-oxopropyl phosphate. D-erythro-1-(Imidazol-4-yl)glycerol 3-phosphate <=> 3-(Imidazol-4-yl)-2-oxopropyl phosphate + H2O (R03457, EC 4.2.1.19). Catalysed by imidazoleglycerol-phosphate dehydratase / histidinol-phosphatase: hisB (CH53_3330).
Step 7: 3-(Imidazol-4-yl)-2-oxopropyl phosphate <=> L-Histidinol phosphate. L-Histidinol phosphate + 2-Oxoglutarate <=> 3-(Imidazol-4-yl)-2-oxopropyl phosphate + L-Glutamate (R03243, EC 2.6.1.9). Catalysed by histidinol-phosphate aminotransferase: hisC (CH53_3331).
Step 8: L-Histidinol phosphate <=> L-Histidinol. L-Histidinol phosphate + H2O <=> L-Histidinol + Orthophosphate (R03013, EC 3.1.3.15). Catalysed by imidazoleglycerol-phosphate dehydratase / histidinol-phosphatase: hisB.
Step 9: L-Histidinol <=> L-Histidinal. L-Histidinol + NAD+ <=> L-Histidinal + NADH + H+ (R03012, EC 1.1.1.23). Catalysed by histidinol dehydrogenase: hisD (CH53_3332).
Step 10: L-Histidinal <=> L-Histidine. L-Histidinal + H2O + NAD+ <=> L-Histidine + NADH + H+ (R01163, EC 1.1.1.23). Catalysed by histidinol dehydrogenase: hisD.

Riboflavin biosynthesis, plants and bacteria, GTP => riboflavin/FMN/FAD (module M00125, complete in this genome):
Step 1: GTP <=> 2,5-Diamino-6-(5-phospho-D-ribosylamino)pyrimidin-4(3H)-one. GTP + 4 H2O <=> Formate + 2,5-Diamino-6-(5-phospho-D-ribosylamino)pyrimidin-4(3H)-one + 2 Orthophosphate (R00425, EC 3.5.4.25). Catalysed by GTP cyclohydrolase II: ribA (CH53_3912).
Step 2: 2,5-Diamino-6-(5-phospho-D-ribosylamino)pyrimidin-4(3H)-one <=> 5-Amino-6-(5'-phosphoribosylamino)uracil. 2,5-Diamino-6-(5-phospho-D-ribosylamino)pyrimidin-4(3H)-one + H2O <=> 5-Amino-6-(5'-phosphoribosylamino)uracil + Ammonia (R03459, EC 3.5.4.26). Catalysed by diaminohydroxyphosphoribosylaminopyrimidine deaminase / 5-amino-6-(5-phosphoribosylamino)uracil reductase: ribD (CH53_2838).
Step 3: 5-Amino-6-(5'-phosphoribosylamino)uracil <=> 5-Amino-6-(5'-phospho-D-ribitylamino)uracil. 5-Amino-6-(5'-phospho-D-ribitylamino)uracil + NADP+ <=> 5-Amino-6-(5'-phosphoribosylamino)uracil + NADPH + H+ (R03458, EC 1.1.1.193). Catalysed by diaminohydroxyphosphoribosylaminopyrimidine deaminase / 5-amino-6-(5-phosphoribosylamino)uracil reductase: ribD.
Step 4: 5-Amino-6-(5'-phospho-D-ribitylamino)uracil <=> 5-Amino-6-(1-D-ribitylamino)uracil. 5-Amino-6-(5'-phospho-D-ribitylamino)uracil + H2O <=> 5-Amino-6-(1-D-ribitylamino)uracil + Orthophosphate (R07280, EC 3.1.3.104). Catalysed by FMN hydrolase / 5-amino-6-(5-phospho-D-ribitylamino)uracil phosphatase: ybjI (CH53_3678); FMN hydrolase / 5-amino-6-(5-phospho-D-ribitylamino)uracil phosphatase: CH53_1999.
Step 5: New starting compound: D-Ribulose 5-phosphate <=> L-3,4-Dihydroxybutan-2-one 4-phosphate. D-Ribulose 5-phosphate <=> L-3,4-Dihydroxybutan-2-one 4-phosphate + Formate (R07281, EC 4.1.99.12). Catalysed by 3,4-dihydroxy 2-butanone 4-phosphate synthase: ribB (CH53_2339).
Step 6: 5-Amino-6-(1-D-ribitylamino)uracil + L-3,4-Dihydroxybutan-2-one 4-phosphate <=> 6,7-Dimethyl-8-(D-ribityl)lumazine. 5-Amino-6-(1-D-ribitylamino)uracil + L-3,4-Dihydroxybutan-2-one 4-phosphate <=> 6,7-Dimethyl-8-(D-ribityl)lumazine + 2 H2O + Orthophosphate (R04457, EC 2.5.1.78). Catalysed by 6,7-dimethyl-8-ribityllumazine synthase: ribH (CH53_2839).
Step 7: 6,7-Dimethyl-8-(D-ribityl)lumazine <=> Riboflavin. 2 6,7-Dimethyl-8-(D-ribityl)lumazine <=> Riboflavin + 5-Amino-6-(1-D-ribitylamino)uracil (R00066, EC 2.5.1.9). Catalysed by riboflavin synthase: ribE (CH53_4103).
Step 8: Riboflavin <=> FMN. ATP + Riboflavin <=> ADP + FMN (R00549, EC 2.7.1.26). Catalysed by riboflavin kinase / FMN adenylyltransferase: ribF (CH53_1072).
Step 9: FMN <=> FAD. ATP + FMN <=> Diphosphate + FAD (R00161, EC 2.7.7.2). Catalysed by riboflavin kinase / FMN adenylyltransferase: ribF.

Menaquinone biosynthesis, chorismate (+ polyprenyl-PP) => menaquinol (module M00116, complete in this genome):
Step 1: Chorismate <=> Isochorismate (R01717, EC 5.4.4.2). Catalysed by menaquinone-specific isochorismate synthase: menF (CH53_358).
Step 2: Isochorismate <=> 2-Succinyl-5-enolpyruvyl-6-hydroxy-3-cyclohexene-1-carboxylate. Isochorismate + 2-Oxoglutarate <=> 2-Succinyl-5-enolpyruvyl-6-hydroxy-3-cyclohexene-1-carboxylate + CO2 (R08165, EC 2.2.1.9). Catalysed by 2-succinyl-5-enolpyruvyl-6-hydroxy-3-cyclohexene-1-carboxylate synthase: menD (CH53_357).
Step 3: 2-Succinyl-5-enolpyruvyl-6-hydroxy-3-cyclohexene-1-carboxylate <=> (1R,6R)-6-Hydroxy-2-succinylcyclohexa-2,4-diene-1-carboxylate. 2-Succinyl-5-enolpyruvyl-6-hydroxy-3-cyclohexene-1-carboxylate <=> (1R,6R)-6-Hydroxy-2-succinylcyclohexa-2,4-diene-1-carboxylate + Pyruvate (R08166, EC 4.2.99.20). Catalysed by 2-succinyl-6-hydroxy-2,4-cyclohexadiene-1-carboxylate synthase: menH (CH53_356).
Step 4: (1R,6R)-6-Hydroxy-2-succinylcyclohexa-2,4-diene-1-carboxylate <=> 2-Succinylbenzoate. 2-Succinylbenzoate + H2O <=> (1R,6R)-6-Hydroxy-2-succinylcyclohexa-2,4-diene-1-carboxylate (R04031, EC 4.2.1.113). Catalysed by o-succinylbenzoate synthase: menC (CH53_354).
Step 5: 2-Succinylbenzoate <=> 2-Succinylbenzoyl-CoA. ATP + 2-Succinylbenzoate + CoA <=> AMP + Diphosphate + 2-Succinylbenzoyl-CoA (R04030, EC 6.2.1.26). Catalysed by o-succinylbenzoate---CoA ligase: menE (CH53_353).
Step 6: 2-Succinylbenzoyl-CoA <=> 1,4-Dihydroxy-2-naphthoyl-CoA. 2-Succinylbenzoyl-CoA <=> 1,4-Dihydroxy-2-naphthoyl-CoA + H2O (R07263, EC 4.1.3.36). Catalysed by naphthoate synthase: menB (CH53_355).
Step 7: 1,4-Dihydroxy-2-naphthoyl-CoA <=> 1,4-Dihydroxy-2-naphthoate. 1,4-Dihydroxy-2-naphthoyl-CoA + H2O <=> 1,4-Dihydroxy-2-naphthoate + CoA (R07262, EC 3.1.2.28). Catalysed by 1,4-dihydroxy-2-naphthoyl-CoA hydrolase: CH53_4117.
Step 8: 1,4-Dihydroxy-2-naphthoate + all-trans-Polyprenyl diphosphate <=> Demethylmenaquinol. all-trans-Polyprenyl diphosphate + 1,4-Dihydroxy-2-naphthoate <=> Demethylmenaquinol + Diphosphate + CO2 (R10757, EC 2.5.1.74). Catalysed by 1,4-dihydroxy-2-naphthoate polyprenyltransferase: menA (CH53_1899).
Step 9: Demethylmenaquinol <=> Menaquinol. Demethylmenaquinol + S-Adenosyl-L-methionine <=> Menaquinol + S-Adenosyl-L-homocysteine (R09736, EC 2.1.1.163). Catalysed by demethylmenaquinone methyltransferase / 2-methoxy-6-polyprenyl-1,4-benzoquinol methylase: ubiE (CH53_2059).

Ubiquinone biosynthesis, prokaryotes, chorismate (+ polyprenyl-PP) => ubiquinol (module M00117, complete in this genome):
Step 1: Chorismate <=> 4-Hydroxybenzoate. 4-Hydroxybenzoate + Pyruvate <=> Chorismate (R01302, EC 4.1.3.40). Catalysed by chorismate lyase: CH53_2147.
Step 2: 4-Hydroxybenzoate + all-trans-Polyprenyl diphosphate <=> 4-Hydroxy-3-polyprenylbenzoate. all-trans-Polyprenyl diphosphate + 4-Hydroxybenzoate <=> 4-Hydroxy-3-polyprenylbenzoate + Diphosphate (R05000, EC 2.5.1.39). Catalysed by 4-hydroxybenzoate polyprenyltransferase: ubiA (CH53_2148).
Step 3: 4-Hydroxy-3-polyprenylbenzoate <=> 2-Polyprenylphenol. 2-Polyprenylphenol + CO2 <=> 4-Hydroxy-3-polyprenylbenzoate (R04985, EC 4.1.1.98). Catalysed by 4-hydroxy-3-polyprenylbenzoate decarboxylase: CH53_2068; flavin prenyltransferase: CH53_405.
Step 4: 2-Polyprenylphenol <=> 2-Polyprenyl-6-hydroxyphenol. 2-Polyprenylphenol + NADPH + H+ + Oxygen <=> 2-Polyprenyl-6-hydroxyphenol + NADP+ + H2O (R08768, EC 1.14.13.240). Catalysed by 2-polyprenylphenol 6-hydroxylase: CH53_2619.
Step 5: 2-Polyprenyl-6-hydroxyphenol <=> 2-Polyprenyl-6-methoxyphenol. 2-Polyprenyl-6-hydroxyphenol + S-Adenosyl-L-methionine <=> 2-Polyprenyl-6-methoxyphenol + S-Adenosyl-L-homocysteine (R08769, EC 2.1.1.222). Catalysed by 2-polyprenyl-6-hydroxyphenyl methylase / 3-demethylubiquinone-9 3-methyltransferase: ubiG (CH53_340).
Step 6: 2-Polyprenyl-6-methoxyphenol <=> 2-Methoxy-6-all-trans-polyprenyl-1,4-benzoquinol. 2-Polyprenyl-6-methoxyphenol + Oxygen <=> 2-Methoxy-6-all-trans-polyprenyl-1,4-benzoquinol + H2O (R12658, EC 1.14.13.-). Catalysed by 2-octaprenyl-6-methoxyphenol hydroxylase: ubiH (CH53_2618).
Step 7: 2-Methoxy-6-all-trans-polyprenyl-1,4-benzoquinol <=> 5-Methoxy-2-methyl-3-(all-trans-polyprenyl)benzene-1,4-diol. S-Adenosyl-L-methionine + 2-Methoxy-6-all-trans-polyprenyl-1,4-benzoquinol <=> S-Adenosyl-L-homocysteine + 5-Methoxy-2-methyl-3-(all-trans-polyprenyl)benzene-1,4-diol (R09737, EC 2.1.1.201). Catalysed by demethylmenaquinone methyltransferase / 2-methoxy-6-polyprenyl-1,4-benzoquinol methylase: ubiE.
Step 8: 5-Methoxy-2-methyl-3-(all-trans-polyprenyl)benzene-1,4-diol <=> 3-Demethylubiquinol. 5-Methoxy-2-methyl-3-(all-trans-polyprenyl)benzene-1,4-diol + Reduced acceptor + Oxygen <=> 3-Demethylubiquinol + Acceptor + H2O (R12067, EC 1.14.99.60). Catalysed by 3-demethoxyubiquinol 3-hydroxylase: CH53_3083.
Step 9: 3-Demethylubiquinol <=> Ubiquinol. S-Adenosyl-L-methionine + 3-Demethylubiquinol <=> S-Adenosyl-L-homocysteine + Ubiquinol (R12657, EC 2.1.1.64). Catalysed by 2-polyprenyl-6-hydroxyphenyl methylase / 3-demethylubiquinone-9 3-methyltransferase: ubiG.

Siroheme biosynthesis, glutamyl-tRNA => siroheme (module M00846, complete in this genome):
Step 1: L-Glutamyl-tRNA(Glu) <=> (S)-4-Amino-5-oxopentanoate. Reaction R04109 (hemA), as in step 2 of module M00121.
Step 2: (S)-4-Amino-5-oxopentanoate <=> 5-Aminolevulinate. Reaction R02272 (hemL), as in step 3 of module M00121.
Step 3: 5-Aminolevulinate <=> Porphobilinogen. Reaction R00036 (CH53_2066), as in step 4 of module M00121.
Step 4: Porphobilinogen <=> Hydroxymethylbilane. Reaction R00084 (hemC), as in step 5 of module M00121.
Step 5: Hydroxymethylbilane <=> Uroporphyrinogen III. Reaction R03165 (CH53_1991), as in step 6 of module M00121.
Step 6: Uroporphyrinogen III <=> Precorrin 2. 2 S-Adenosyl-L-methionine + Uroporphyrinogen III <=> 2 S-Adenosyl-L-homocysteine + Precorrin 2 (R03194, EC 2.1.1.107). Catalysed by uroporphyrin-III C-methyltransferase / precorrin-2 dehydrogenase / sirohydrochlorin ferrochelatase: cysG (CH53_1536), cobA (CH53_939); uroporphyrin-III C-methyltransferase: cobA (CH53_308), cobA (CH53_3349); uroporphyrin-III C-methyltransferase: CH53_1990.
Step 7: Precorrin 2 <=> Sirohydrochlorin. Precorrin 2 + NAD+ <=> Sirohydrochlorin + NADH + H+ (R03947, EC 1.3.1.76). Catalysed by uroporphyrin-III C-methyltransferase / precorrin-2 dehydrogenase / sirohydrochlorin ferrochelatase: cysG, cobA.
Step 8: Sirohydrochlorin <=> Siroheme. Siroheme + 2 H+ <=> Fe2+ + Sirohydrochlorin (R02864, EC 4.99.1.4). Catalysed by uroporphyrin-III C-methyltransferase / precorrin-2 dehydrogenase / sirohydrochlorin ferrochelatase: cysG, cobA.

Ubiquinone biosynthesis, O2-independent, prokaryotes, chorismate (+ polyprenyl-PP) => ubiquinol (module M00989, complete in this genome):
Step 1: Chorismate <=> 4-Hydroxybenzoate. Reaction R01302 (CH53_2147), as in step 1 of module M00117.
Step 2: 4-Hydroxybenzoate + all-trans-Polyprenyl diphosphate <=> 4-Hydroxy-3-polyprenylbenzoate. Reaction R05000 (ubiA), as in step 2 of module M00117.
Step 3: 4-Hydroxy-3-polyprenylbenzoate <=> 2-Polyprenylphenol. Reaction R04985 (CH53_2068, CH53_405), as in step 3 of module M00117.
Step 4: 2-Polyprenylphenol <=> 2-Polyprenyl-6-hydroxyphenol. 2-Polyprenylphenol + Prephenate + Acceptor <=> 2-Polyprenyl-6-hydroxyphenol + Phenylpyruvate + CO2 + Reduced acceptor (R13439, EC 1.97.1.15). Catalysed by 2-(all-trans-polyprenyl)phenol 6-hydroxylase (prephenate) UbiU: CH53_1270; 2-(all-trans-polyprenyl)phenol 6-hydroxylase (prephenate) UbiV: CH53_1271.
Step 5: 2-Polyprenyl-6-hydroxyphenol <=> 2-Polyprenyl-6-methoxyphenol. Reaction R08769 (ubiG), as in step 5 of module M00117.
Step 6: 2-Polyprenyl-6-methoxyphenol <=> 2-Methoxy-6-all-trans-polyprenyl-1,4-benzoquinol. 2-Polyprenyl-6-methoxyphenol + Prephenate + Acceptor <=> 2-Methoxy-6-all-trans-polyprenyl-1,4-benzoquinol + Phenylpyruvate + CO2 + Reduced acceptor (R13440, EC 1.97.1.15). Catalysed by 2-(all-trans-polyprenyl)phenol 6-hydroxylase (prephenate) UbiU: CH53_1270; 2-(all-trans-polyprenyl)phenol 6-hydroxylase (prephenate) UbiV: CH53_1271.
Step 7: 2-Methoxy-6-all-trans-polyprenyl-1,4-benzoquinol <=> 5-Methoxy-2-methyl-3-(all-trans-polyprenyl)benzene-1,4-diol. Reaction R09737 (ubiE), as in step 7 of module M00117.
Step 8: 5-Methoxy-2-methyl-3-(all-trans-polyprenyl)benzene-1,4-diol <=> 3-Demethylubiquinol. 5-Methoxy-2-methyl-3-(all-trans-polyprenyl)benzene-1,4-diol + Prephenate + Acceptor <=> 3-Demethylubiquinol + Phenylpyruvate + CO2 + Reduced acceptor (R13441, EC 1.97.1.15). Catalysed by 2-(all-trans-polyprenyl)phenol 6-hydroxylase (prephenate) UbiU: CH53_1270; 2-(all-trans-polyprenyl)phenol 6-hydroxylase (prephenate) UbiV: CH53_1271.
Step 9: 3-Demethylubiquinol <=> Ubiquinol. Reaction R12657 (ubiG), as in step 9 of module M00117.

Shikimate pathway, phosphoenolpyruvate + erythrose-4P => chorismate (module M00022, complete in this genome):
Step 1: Phosphoenolpyruvate + D-Erythrose 4-phosphate <=> 2-Dehydro-3-deoxy-D-arabino-heptonate 7-phosphate. Phosphoenolpyruvate + D-Erythrose 4-phosphate + H2O <=> 2-Dehydro-3-deoxy-D-arabino-heptonate 7-phosphate + Orthophosphate (R01826, EC 2.5.1.54). Catalysed by 3-deoxy-7-phosphoheptulonate synthase: CH53_3167, CH53_4122, CH53_801.
Step 2: 2-Dehydro-3-deoxy-D-arabino-heptonate 7-phosphate <=> 3-Dehydroquinate. 2-Dehydro-3-deoxy-D-arabino-heptonate 7-phosphate <=> 3-Dehydroquinate + Orthophosphate (R03083, EC 4.2.3.4). Catalysed by 3-dehydroquinate synthase: aroB (CH53_1542).
Step 3: 3-Dehydroquinate <=> 3-Dehydroshikimate. 3-Dehydroquinate <=> 3-Dehydroshikimate + H2O (R03084, EC 4.2.1.10). Catalysed by 3-dehydroquinate dehydratase II: aroQ (CH53_2195).
Step 4: 3-Dehydroshikimate <=> Shikimate. Shikimate + NADP+ <=> 3-Dehydroshikimate + NADPH + H+ (R02413, EC 1.1.1.25). Catalysed by shikimate dehydrogenase: aroE (CH53_1449).
Step 5: Shikimate <=> Shikimate 3-phosphate. ATP + Shikimate <=> ADP + Shikimate 3-phosphate (R02412, EC 2.7.1.71). Catalysed by shikimate kinase: aroK (CH53_1543), aroL (CH53_2815).
Step 6: Shikimate 3-phosphate <=> 5-O-(1-Carboxyvinyl)-3-phosphoshikimate. Phosphoenolpyruvate + Shikimate 3-phosphate <=> Orthophosphate + 5-O-(1-Carboxyvinyl)-3-phosphoshikimate (R03460, EC 2.5.1.19). Catalysed by 3-phosphoshikimate 1-carboxyvinyltransferase: aroA (CH53_156).
Step 7: 5-O-(1-Carboxyvinyl)-3-phosphoshikimate <=> Chorismate. 5-O-(1-Carboxyvinyl)-3-phosphoshikimate <=> Chorismate + Orthophosphate (R01714, EC 4.2.3.5). Catalysed by chorismate synthase: aroC (CH53_434).

Tryptophan biosynthesis, chorismate => tryptophan (module M00023, complete in this genome):
Step 1: Chorismate <=> Anthranilate. Chorismate + Ammonia <=> Anthranilate + Pyruvate + H2O (R00985, EC 4.1.3.27). Catalysed by anthranilate synthase component I: trpE (CH53_3899); anthranilate synthase component II: trpG (CH53_3898). Alternatively: Chorismate + L-Glutamine <=> Anthranilate + Pyruvate + L-Glutamate (R00986, EC 4.1.3.27). Catalysed by anthranilate synthase component I: trpE; anthranilate synthase component II: trpG.
Step 2: Anthranilate <=> N-(5-Phospho-D-ribosyl)anthranilate. N-(5-Phospho-D-ribosyl)anthranilate + Diphosphate <=> Anthranilate + 5-Phospho-alpha-D-ribose 1-diphosphate (R01073, EC 2.4.2.18). Catalysed by anthranilate phosphoribosyltransferase: trpD (CH53_3897).
Step 3: N-(5-Phospho-D-ribosyl)anthranilate <=> 1-(2-Carboxyphenylamino)-1-deoxy-D-ribulose 5-phosphate (R03509, EC 5.3.1.24). Catalysed by indole-3-glycerol phosphate synthase / phosphoribosylanthranilate isomerase: CH53_3896.
Step 4: 1-(2-Carboxyphenylamino)-1-deoxy-D-ribulose 5-phosphate <=> Indoleglycerol phosphate. 1-(2-Carboxyphenylamino)-1-deoxy-D-ribulose 5-phosphate <=> Indoleglycerol phosphate + CO2 + H2O (R03508, EC 4.1.1.48). Catalysed by indole-3-glycerol phosphate synthase / phosphoribosylanthranilate isomerase: CH53_3896.
Step 5: Indoleglycerol phosphate <=> L-Tryptophan. L-Serine + Indoleglycerol phosphate <=> L-Tryptophan + D-Glyceraldehyde 3-phosphate + H2O (R02722, EC 4.2.1.20). Catalysed by tryptophan synthase alpha chain: trpA (CH53_3894); tryptophan synthase beta chain: trpB (CH53_3895).

Glyoxylate cycle (module M00012, complete in this genome):
Step 1: Acetyl-CoA + Oxaloacetate <=> Citrate. Citrate + CoA <=> Acetyl-CoA + H2O + Oxaloacetate (R00351, EC 2.3.3.1). Catalysed by citrate synthase: gltA (CH53_3137).
Step 2: Citrate <=> cis-Aconitate. Citrate <=> cis-Aconitate + H2O (R01325, EC 4.2.1.3). Catalysed by aconitate hydratase: acnA (CH53_3911); aconitate hydratase 2 / 2-methylisocitrate dehydratase: acnB (CH53_990).
Step 3: cis-Aconitate <=> Isocitrate. Isocitrate <=> cis-Aconitate + H2O (R01900, EC 4.2.1.3). Catalysed by aconitate hydratase: acnA; aconitate hydratase 2 / 2-methylisocitrate dehydratase: acnB.
Step 4: Isocitrate <=> Glyoxylate. Isocitrate <=> Succinate + Glyoxylate (R00479, EC 4.1.3.1). Catalysed by isocitrate/methylisocitrate lyase: aceA (CH53_2122).
Step 5: Acetyl-CoA + Glyoxylate <=> (S)-Malate. (S)-Malate + CoA <=> Acetyl-CoA + H2O + Glyoxylate (R00472, EC 2.3.3.9). Catalysed by malate synthase: aceB (CH53_2121).
Step 6: (S)-Malate <=> Oxaloacetate. (S)-Malate + NAD+ <=> Oxaloacetate + NADH + H+ (R00342, EC 1.1.1.37). Catalysed by malate dehydrogenase: mdh (CH53_1302).

Threonine biosynthesis, aspartate => homoserine => threonine (module M00018, complete in this genome):
Step 1: L-Aspartate <=> 4-Phospho-L-aspartate. ATP + L-Aspartate <=> ADP + 4-Phospho-L-aspartate (R00480, EC 2.7.2.4). Catalysed by aspartate kinase: CH53_2138; bifunctional aspartokinase / homoserine dehydrogenase 1: CH53_1086; bifunctional aspartokinase / homoserine dehydrogenase 2: CH53_1908.
Step 2: 4-Phospho-L-aspartate <=> L-Aspartate 4-semialdehyde. L-Aspartate 4-semialdehyde + Orthophosphate + NADP+ <=> 4-Phospho-L-aspartate + NADPH + H+ (R02291, EC 1.2.1.11). Catalysed by aspartate-semialdehyde dehydrogenase: asd (CH53_1585).
Step 3: L-Aspartate 4-semialdehyde <=> L-Homoserine. L-Homoserine + NAD+ <=> L-Aspartate 4-semialdehyde + NADH + H+ (R01773, EC 1.1.1.3). Catalysed by bifunctional aspartokinase / homoserine dehydrogenase 1: CH53_1086; bifunctional aspartokinase / homoserine dehydrogenase 2: CH53_1908. Alternatively: L-Homoserine + NADP+ <=> L-Aspartate 4-semialdehyde + NADPH + H+ (R01775, EC 1.1.1.3). Catalysed by bifunctional aspartokinase / homoserine dehydrogenase 1: CH53_1086; bifunctional aspartokinase / homoserine dehydrogenase 2: CH53_1908.
Step 4: L-Homoserine <=> O-Phospho-L-homoserine. ATP + L-Homoserine <=> ADP + O-Phospho-L-homoserine (R01771, EC 2.7.1.39). Catalysed by homoserine kinase: thrB (CH53_1085).
Step 5: O-Phospho-L-homoserine <=> L-Threonine. O-Phospho-L-homoserine + H2O <=> L-Threonine + Orthophosphate (R01466, EC 4.2.3.1). Catalysed by threonine synthase: thrC (CH53_1084).

Pantothenate biosynthesis, valine/L-aspartate => pantothenate (module M00119, complete in this genome):
Step 1: L-Valine <=> 3-Methyl-2-oxobutanoic acid. Reaction R01214 (ilvE), as in step 5 of module M00019.
Step 2: 3-Methyl-2-oxobutanoic acid <=> 2-Dehydropantoate. 5,10-Methylenetetrahydrofolate + 3-Methyl-2-oxobutanoic acid + H2O <=> Tetrahydrofolate + 2-Dehydropantoate (R01226, EC 2.1.2.11). Catalysed by 3-methyl-2-oxobutanoate hydroxymethyltransferase: panB (CH53_975).
Step 3: 2-Dehydropantoate <=> (R)-Pantoate. (R)-Pantoate + NADP+ <=> 2-Dehydropantoate + NADPH + H+ (R02472, EC 1.1.1.169). Catalysed by 2-dehydropantoate 2-reductase: CH53_2848.
Step 4: New starting compound: L-Aspartate <=> beta-Alanine. L-Aspartate <=> beta-Alanine + CO2 (R00489, EC 4.1.1.11, 4.1.1.15). Catalysed by aspartate 1-decarboxylase: panD (CH53_978); glutamate decarboxylase: CH53_48.
Step 5: (R)-Pantoate + beta-Alanine <=> Pantothenate. ATP + (R)-Pantoate + beta-Alanine <=> AMP + Diphosphate + Pantothenate (R02473, EC 6.3.2.1). Catalysed by pantoate--beta-alanine ligase: panC (CH53_976).

Leucine biosynthesis, 2-oxoisovalerate => 2-oxoisocaproate (module M00432, complete in this genome):
Step 1: 3-Methyl-2-oxobutanoic acid + Acetyl-CoA <=> alpha-Isopropylmalate. alpha-Isopropylmalate + CoA <=> Acetyl-CoA + 3-Methyl-2-oxobutanoic acid + H2O (R01213, EC 2.3.3.13). Catalysed by 2-isopropylmalate synthase: leuA (CH53_1035).
Step 2: alpha-Isopropylmalate <=> (2R,3S)-3-Isopropylmalate. alpha-Isopropylmalate <=> 2-Isopropylmaleate + H2O (R03968, EC 4.2.1.33). Catalysed by 3-isopropylmalate/(R)-2-methylmalate dehydratase large subunit: leuC (CH53_1037); 3-isopropylmalate/(R)-2-methylmalate dehydratase small subunit: leuD (CH53_1038). Then: (2R,3S)-3-Isopropylmalate <=> 2-Isopropylmaleate + H2O (R04001, EC 4.2.1.33). Catalysed by 3-isopropylmalate/(R)-2-methylmalate dehydratase large subunit: leuC; 3-isopropylmalate/(R)-2-methylmalate dehydratase small subunit: leuD.
Step 3: (2R,3S)-3-Isopropylmalate => 4-Methyl-2-oxopentanoate. (2R,3S)-3-Isopropylmalate + NAD+ <=> (2S)-2-Isopropyl-3-oxosuccinate + NADH + H+ (R04426, EC 1.1.1.85). Catalysed by 3-isopropylmalate dehydrogenase: leuB (CH53_1036). Then: 4-Methyl-2-oxopentanoate + CO2 <=> (2S)-2-Isopropyl-3-oxosuccinate (R01652). Non-enzymatic.

Aerobactin biosynthesis, lysine => aerobactin (module M00918, complete in this genome):
Step 1: L-Lysine <=> N6-Hydroxy-L-lysine. L-Lysine + Oxygen + NADPH + H+ <=> N6-Hydroxy-L-lysine + NADP+ + H2O (R00448, EC 1.14.13.59). Catalysed by lysine N6-hydroxylase: iucD (CH53_2434).
Step 2: N6-Hydroxy-L-lysine <=> N6-Acetyl-N6-hydroxy-L-lysine. Acetyl-CoA + N6-Hydroxy-L-lysine <=> CoA + N6-Acetyl-N6-hydroxy-L-lysine (R03168, EC 2.3.1.102). Catalysed by acetyl CoA:N6-hydroxylysine acetyl transferase: CH53_2436.
